Tryptophan metabolism in Aciduliprofundum sp. (strain MAR08-339)
Subsystem of Path2Models BMID000000142749, a genome-scale metabolic model of Aciduliprofundum sp. (strain MAR08-339). It holds 2 reactions and 2 genes.
The model assigns no subsystems; reactions are grouped by the KEGG pathway of their KEGG reaction, so a group may be only a fragment of its pathway. Arrows are two-way because the pipeline did not curate directions.

1. Acetyl-CoA:acetyl-CoA C-acetyltransferase (MNXR341_i), EC 2.3.1.16, 2.3.1.9
   CoA + acetoacetyl-CoA(4-) <-> 2 acetyl-CoA(4-)  (intracellular)
   Genes: ACIM339_RS03475 [AciM339_0717]

2. R02670 (MNXR46091_i), EC 1.11.1.21, 1.11.1.6
   2 H(+) + 2 hydrogen peroxide + 2 superoxide + Cinnavalininate <-> 2 3-hydroxyanthranilate + 4 dioxygen  (intracellular)
   Genes: katG [AciM339_0131]